SRR9275425.asm1 (Gibbons-Lab/2021_microbiome_course_data): Central Metabolism
Organism: an organism or community that the file does not name
3 reactions and 3 genes.
The model file names no subsystems; reactions are grouped by the subsystem or pathway that their identifiers have in BiGG, VMH, KEGG or MetaCyc, so a group may be only a fragment of its pathway.

- 3-Hydroxypropanal + H+ + NADH <=> 1,3-Propanediol + NAD+ in the cytosol. 1,3-propanediol dehydrogenase (EC 1.1.1.202), encoded by k141_17_118. Rhea 23188, 23189; KEGG R03119; MetaNetX MNXR94691.
- 2 H+ [periplasm] + Menaquinone 8 [cytosol] + Succinate [cytosol] => Fumarate [cytosol] + 2 H+ [cytosol] + Menaquinol 8 [cytosol]. Fumarate reductase / succinate dehydrogenase (irreversible) (periplasmic, membrane potential dissipating), encoded by k141_34_28. MetaNetX MNXR99638.
- ATP + Phosphate + Pyruvate => AMP + H+ + Phosphoenolpyruvate + Diphosphate in the cytosol. Pyruvate,phosphate dikinase. (EC 2.7.9.1), encoded by k141_40_110. Rhea 10756, 10757; KEGG R00206; MetaNetX MNXR103107.

Genes: k141_17_118, k141_34_28, k141_40_110